A KEGG organism pathway
Organism: Halomonas sp. XH26 (Prokaryotes > Bacteria > other Gammaproteobacteria > Halomonas)
Projected from a reference pathway through KEGG orthologs, so not all of it need apply to this organism.
Only part of this genome's gene assignments is listed here.

Reaction sequence 1:
(1) UMP <=> UDP. ATP + UMP <=> ADP + UDP (R00158, EC 2.7.4.22). Catalysed by uridylate kinase: pyrH (J4377_02755).
(2) UDP <=> UTP. ATP + UDP <=> ADP + UTP (R00156, EC 2.7.4.6). Catalysed by nucleoside-diphosphate kinase: ndk (J4377_03290).
(3) UTP => CTP. ATP + UTP + Ammonia <=> ADP + Orthophosphate + CTP (R00571, EC 6.3.4.2). Catalysed by CTP synthase: J4377_03645. Alternatively: ATP + UTP + L-Glutamine + H2O <=> ADP + Orthophosphate + CTP + L-Glutamate (R00573, EC 6.3.4.2). Catalysed by CTP synthase: J4377_03645.
(4) CTP <=> CDP. ATP + CDP <=> ADP + CTP (R00570, EC 2.7.4.6). Catalysed by nucleoside-diphosphate kinase: ndk.

Reaction sequence 2 (genes listed for only part of it):
(1) UDP <=> dUDP. dUDP + Thioredoxin disulfide + H2O <=> Thioredoxin + UDP (R02018, EC 1.17.4.1). Catalysed by ribonucleoside-diphosphate reductase beta chain: nrdF (J4377_10500).
(2) dUDP <=> dUTP. ATP + dUDP <=> ADP + dUTP (R02331, EC 2.7.4.6). Catalysed by nucleoside-diphosphate kinase: ndk.
(3) dUTP => dUMP. dUTP + H2O <=> dUMP + Diphosphate (R02100, EC 3.6.1.23). Catalysed by dUTP diphosphatase: dut (J4377_02655).
(4) dUMP => dTMP. Reaction R02101 or R06613.
(5) dTMP => dTDP. ATP + dTMP <=> ADP + dTDP (R02094, EC 2.7.4.9). Catalysed by dTMP kinase: J4377_10565.
(6) dTDP <=> dTTP. ATP + dTDP <=> ADP + dTTP (R02093, EC 2.7.4.6). Catalysed by nucleoside-diphosphate kinase: ndk.

Reaction sequence 3 (genes listed for only part of it):
(1) IMP => N6-(1,2-Dicarboxyethyl)-AMP. Reaction R01135.
(2) N6-(1,2-Dicarboxyethyl)-AMP => AMP. N6-(1,2-Dicarboxyethyl)-AMP <=> Fumarate + AMP (R01083, EC 4.3.2.2). Catalysed by adenylosuccinate lyase: purB (J4377_05300).
(3) AMP <=> ADP. ATP + AMP <=> 2 ADP (R00127, EC 2.7.4.3). Catalysed by adenylate kinase: adk (J4377_14675).
(4) ADP <=> ATP. ATP + NDP <=> ADP + Nucleoside triphosphate (R00331, EC 2.7.4.6). Catalysed by nucleoside-diphosphate kinase: ndk.

Reaction sequence 4:
(1) ADP => dADP. dADP + Thioredoxin disulfide + H2O <=> Thioredoxin + ADP (R02017, EC 1.17.4.1). Catalysed by ribonucleoside-diphosphate reductase beta chain: nrdF.
(2) dADP <=> dATP. ATP + dADP <=> ADP + dATP (R01137, EC 2.7.4.6). Catalysed by nucleoside-diphosphate kinase: ndk.
(3) New starting compound: GDP => dGDP. dGDP + Thioredoxin disulfide + H2O <=> GDP + Thioredoxin (R02019, EC 1.17.4.1). Catalysed by ribonucleoside-diphosphate reductase beta chain: nrdF.
(4) dGDP <=> dGTP. ATP + dGDP <=> ADP + dGTP (R01857, EC 2.7.4.6). Catalysed by nucleoside-diphosphate kinase: ndk.
(5) New starting compound: CDP => dCDP. dCDP + Thioredoxin disulfide + H2O <=> Thioredoxin + CDP (R02024, EC 1.17.4.1). Catalysed by ribonucleoside-diphosphate reductase beta chain: nrdF.
(6) dCDP <=> dCTP. ATP + dCDP <=> ADP + dCTP (R02326, EC 2.7.4.6). Catalysed by nucleoside-diphosphate kinase: ndk.
(7) New starting compound: UDP <=> dUDP. Reaction R02018 (nrdF), as in step 1 of reaction sequence 2.
(8) dUDP <=> dUTP. Reaction R02331 (ndk), as in step 2 of reaction sequence 2.

Reaction sequence 5 (genes listed for only part of it):
(1) AMP => IMP. Reaction R00181.
(2) IMP => Inosine. IMP + H2O <=> Inosine + Orthophosphate (R01126, EC 3.1.3.5, 3.1.3.-). Catalysed by 5'/3'-nucleotidase: surE (J4377_14015); GMP/IMP 5'-nucleotidase: yrfG (J4377_11945).
(3) From the substrate of step 1: AMP => Adenosine. AMP + H2O <=> Adenosine + Orthophosphate (R00183, EC 3.1.3.5). Catalysed by 5'/3'-nucleotidase: surE.
(4) Adenosine => Inosine. Adenosine + H2O <=> Inosine + Ammonia (R01560, EC 3.5.4.4). Catalysed by purine-nucleoside/S-methyl-5'-thioadenosine phosphorylase / adenosine deaminase: pgeF (J4377_15480).
(5) Inosine <=> Hypoxanthine. Inosine + Orthophosphate <=> Hypoxanthine + alpha-D-Ribose 1-phosphate (R01863, EC 2.4.2.1). Catalysed by purine-nucleoside phosphorylase: deoD (J4377_04545); purine-nucleoside/S-methyl-5'-thioadenosine phosphorylase / adenosine deaminase: pgeF.
(6) Hypoxanthine => Xanthine. Reaction R01768 or R01769.
(7) Xanthine => Urate. Reaction R02103 or R02107.

Reaction sequence 6 (genes listed for only part of it):
(1) IMP => Xanthosine 5'-phosphate. IMP + NAD+ + H2O <=> Xanthosine 5'-phosphate + NADH + H+ (R01130, EC 1.1.1.205). Catalysed by IMP dehydrogenase: guaB (J4377_03900).
(2) Xanthosine 5'-phosphate => GMP. Reaction R01230 or R01231.
(3) GMP <=> GDP. ATP + GMP <=> ADP + GDP (R00332, EC 2.7.4.8). Catalysed by guanylate kinase: gmk (J4377_18440).
(4) GDP <=> GTP. ATP + GDP <=> ADP + GTP (R00330, EC 2.7.4.6). Catalysed by nucleoside-diphosphate kinase: ndk.

Reaction sequence 7 (genes listed for only part of it):
(1) GMP => Guanosine. GMP + H2O <=> Guanosine + Orthophosphate (R01227, EC 3.1.3.5, 3.1.3.-). Catalysed by 5'/3'-nucleotidase: surE; GMP/IMP 5'-nucleotidase: yrfG.
(2) Guanosine <=> Guanine. Guanosine + Orthophosphate <=> Guanine + alpha-D-Ribose 1-phosphate (R02147, EC 2.4.2.1). Catalysed by purine-nucleoside phosphorylase: deoD; purine-nucleoside/S-methyl-5'-thioadenosine phosphorylase / adenosine deaminase: pgeF.
(3) Guanine => Xanthine. Guanine + H2O <=> Xanthine + Ammonia (R01676, EC 3.5.4.3). Catalysed by guanine deaminase: guaD (J4377_01730), guaD (J4377_08205).
(4) Xanthine => Urate. Reaction R02103 or R02107.

Further reactions:
- dGMP => Deoxyguanosine. dGMP + H2O <=> Deoxyguanosine + Orthophosphate (R01968, EC 3.1.3.5). Catalysed by 5'/3'-nucleotidase: surE.
- Deoxyguanosine <=> Guanine. Deoxyguanosine + Orthophosphate <=> Guanine + 2-Deoxy-D-ribose 1-phosphate (R01969, EC 2.4.2.1). Catalysed by purine-nucleoside phosphorylase: deoD.
- Guanine => GMP. GMP + Diphosphate <=> Guanine + 5-Phospho-alpha-D-ribose 1-diphosphate (R01229, EC 2.4.2.22). Catalysed by xanthine phosphoribosyltransferase: gpt (J4377_07980).
- dGMP <=> dGDP. ATP + dGMP <=> ADP + dGDP (R02090, EC 2.7.4.8). Catalysed by guanylate kinase: gmk.
- Uracil => UMP. UMP + Diphosphate <=> Uracil + 5-Phospho-alpha-D-ribose 1-diphosphate (R00966, EC 2.4.2.9). Catalysed by uracil phosphoribosyltransferase: upp (J4377_07990).
- UMP => Uridine. UMP + H2O <=> Uridine + Orthophosphate (R00963, EC 3.1.3.5). Catalysed by 5'/3'-nucleotidase: surE.
- CMP => Cytidine. CMP + H2O <=> Cytidine + Orthophosphate (R00511, EC 3.1.3.5). Catalysed by 5'/3'-nucleotidase: surE.
- CMP <=> CDP. ATP + CMP <=> ADP + CDP (R00512, EC 2.7.4.25). Catalysed by CMP/dCMP kinase: cmk (J4377_09460).
- Cytidine => Uridine. Cytidine + H2O <=> Uridine + Ammonia (R01878, EC 3.5.4.5). Catalysed by cytidine deaminase: cdd (J4377_04540).
- dUMP => dUDP. ATP + dUMP <=> ADP + dUDP (R02098, EC 2.7.4.9). Catalysed by dTMP kinase: J4377_10565.
- dUMP => Deoxyuridine. dUMP + H2O <=> Deoxyuridine + Orthophosphate (R02102, EC 3.1.3.5). Catalysed by 5'/3'-nucleotidase: surE.
- dCMP => Deoxycytidine. dCMP + H2O <=> Deoxycytidine + Orthophosphate (R01664, EC 3.1.3.5). Catalysed by 5'/3'-nucleotidase: surE.
- dCMP <=> dCDP. ATP + dCMP <=> ADP + dCDP (R01665, EC 2.7.4.25). Catalysed by CMP/dCMP kinase: cmk.
- Deoxycytidine => Deoxyuridine. Deoxycytidine + H2O <=> Deoxyuridine + Ammonia (R02485, EC 3.5.4.5). Catalysed by cytidine deaminase: cdd.
- dTMP => Thymidine. dTMP + H2O <=> Thymidine + Orthophosphate (R01569, EC 3.1.3.5). Catalysed by 5'/3'-nucleotidase: surE.
- Thymidine <=> Thymine. Thymidine + Orthophosphate <=> Thymine + 2-Deoxy-D-ribose 1-phosphate (R01570, EC 2.4.2.4). Catalysed by thymidine phosphorylase: deoA (J4377_04555).
- dTTP => dTMP. dTTP + H2O <=> dTMP + Diphosphate (R11323, EC 3.6.1.9, 3.6.1.-). Catalysed by nucleoside triphosphate diphosphatase: mazG (J4377_10355); nucleoside triphosphate pyrophosphatase: maf (J4377_11010).
- Adenosine <=> Adenine. Adenosine + Orthophosphate <=> Adenine + alpha-D-Ribose 1-phosphate (R01561, EC 2.4.2.1). Catalysed by purine-nucleoside phosphorylase: deoD; purine-nucleoside/S-methyl-5'-thioadenosine phosphorylase / adenosine deaminase: pgeF.
- Xanthine => Xanthosine 5'-phosphate. Xanthosine 5'-phosphate + Diphosphate <=> Xanthine + 5-Phospho-alpha-D-ribose 1-diphosphate (R02142, EC 2.4.2.22). Catalysed by xanthine phosphoribosyltransferase: gpt.
- Xanthosine 5'-phosphate => Xanthosine. Xanthosine 5'-phosphate + H2O <=> Xanthosine + Orthophosphate (R02719, EC 3.1.3.5). Catalysed by 5'/3'-nucleotidase: surE.
- Xanthosine <=> Xanthine. Xanthosine + Orthophosphate <=> Xanthine + alpha-D-Ribose 1-phosphate (R02297, EC 2.4.2.1). Catalysed by purine-nucleoside phosphorylase: deoD.
- ATP => AMP. ATP + H2O <=> AMP + Diphosphate (R00087, EC 3.6.1.9). Catalysed by nucleoside triphosphate diphosphatase: mazG.
- GTP => GMP. GTP + H2O <=> GMP + Diphosphate (R00426, EC 3.6.1.9). Catalysed by nucleoside triphosphate diphosphatase: mazG.
- UTP => UMP. UTP + H2O <=> UMP + Diphosphate (R00662, EC 3.6.1.9, 3.6.1.-). Catalysed by nucleoside triphosphate diphosphatase: mazG; nucleoside triphosphate pyrophosphatase: maf.
- CTP => CMP. CTP + H2O <=> CMP + Diphosphate (R00515, EC 3.6.1.9, 3.6.1.-). Catalysed by nucleoside triphosphate diphosphatase: mazG; nucleoside triphosphate pyrophosphatase: maf.
- XTP => Xanthosine 5'-phosphate. XTP + H2O <=> Xanthosine 5'-phosphate + Diphosphate (R02720, EC 3.6.1.66). Catalysed by XTP/dITP diphosphohydrolase: rdgB (J4377_18745).
- dIDP <=> dITP. ATP + dIDP <=> ADP + dITP (R03530, EC 2.7.4.6). Catalysed by nucleoside-diphosphate kinase: ndk.
- dITP => 2'-Deoxyinosine 5'-phosphate. dITP + H2O <=> 2'-Deoxyinosine 5'-phosphate + Diphosphate (R03531, EC 3.6.1.66). Catalysed by XTP/dITP diphosphohydrolase: rdgB.
- 2'-Deoxyinosine 5'-phosphate => Deoxyinosine. 2'-Deoxyinosine 5'-phosphate + H2O <=> Deoxyinosine + Orthophosphate (R12958, EC 3.1.3.5). Catalysed by 5'/3'-nucleotidase: surE.
- Deoxyinosine <=> Hypoxanthine. Deoxyinosine + Orthophosphate <=> Hypoxanthine + 2-Deoxy-D-ribose 1-phosphate (R02748, EC 2.4.2.1). Catalysed by purine-nucleoside phosphorylase: deoD.
- IDP <=> ITP. ATP + IDP <=> ADP + ITP (R00722, EC 2.7.4.6). Catalysed by nucleoside-diphosphate kinase: ndk.
- dAMP <=> dADP. ATP + dAMP <=> ADP + dADP (R01547, EC 2.7.4.3). Catalysed by adenylate kinase: adk.
- dAMP => Deoxyadenosine. dAMP + H2O <=> Deoxyadenosine + Orthophosphate (R02088, EC 3.1.3.5). Catalysed by 5'/3'-nucleotidase: surE.
- Deoxyadenosine <=> Adenine. Deoxyadenosine + Orthophosphate <=> Adenine + 2-Deoxy-D-ribose 1-phosphate (R02557, EC 2.4.2.1). Catalysed by purine-nucleoside phosphorylase: deoD.

The pathway described above: Nucleotide metabolism - Halomonas sp. XH26
KEGG pathway haxh01232
Class: Pathway map

Modules complete in this genome:
- Adenine ribonucleotide biosynthesis, IMP => ADP,ATP (M00049)
- Pyrimidine ribonucleotide biosynthesis, UMP => UDP/UTP,CDP/CTP (M00052)
- Pyrimidine deoxyribonucleotide biosynthesis, UDP => dTTP (M00938)
